Slividans (jrvalverde/adyn): Reactions with no subsystem
Organism: Streptomyces coelicolor A3(2)
1 reaction.

- 22 L-Alanine + 21 L-Arginine + 9 L-Asparagine + 20 L-Aspartate + 1065.35 ATP + L-Cysteine + 0.00115 dATP + 0.00301 dCTP + 0.00301 dGTP + 0.00115 dTTP + 6 L-Glutamine + 15 L-Glutamate + 21 Glycine + 2 L-Histidine + 24 L-Isoleucine + 27 L-Leucine + 9 L-Lysine + 6 L-Methionine + 9 L-Phenylalanine + 13 L-Proline + 30 L-Serine + 12 L-Tyrosine + 22 L-Valine => 1065.35 ADP + 1065.35 Phosphate + Multicopy plasmid iJ486, p_n = 100, p_e = 4000 in the cytoplasm. Production of multicopy plasmid iJ486, no gene assigned. Closed in the default model.